A KEGG organism pathway
Organism: Bradyrhizobium sp. SK17 (Prokaryotes > Bacteria > Alphaproteobacteria > Bradyrhizobium)
Projected from a reference pathway through KEGG orthologs, so not all of it need apply to this organism.

[Reaction sequence 1 (genes listed for only part of it)]
(1) Acetyl-CoA <=> Acetoacetyl-CoA. 2 Acetyl-CoA <=> CoA + Acetoacetyl-CoA (R00238, EC 2.3.1.9). Catalysed by acetyl-CoA C-acetyltransferase: CWS35_02525, CWS35_04440, CWS35_14010, CWS35_17910, CWS35_20945, CWS35_27810, CWS35_27895, CWS35_32885.
(2) Acetoacetyl-CoA + Acetyl-CoA => (S)-3-Hydroxy-3-methylglutaryl-CoA. Reaction R01978. No gene is listed for this step.
(3) (S)-3-Hydroxy-3-methylglutaryl-CoA => Acetoacetate + Acetyl-CoA. (S)-3-Hydroxy-3-methylglutaryl-CoA <=> Acetyl-CoA + Acetoacetate (R01360, EC 4.1.3.4). Catalysed by hydroxymethylglutaryl-CoA lyase: CWS35_05895, CWS35_23660.
(4) Acetoacetate <=> (R)-3-Hydroxybutanoate. (R)-3-Hydroxybutanoate + NAD+ <=> Acetoacetate + NADH + H+ (R01361, EC 1.1.1.30). Catalysed by 3-hydroxybutyrate dehydrogenase: CWS35_01890.
(5) From the product of step 3: Acetoacetate => Acetone. Acetoacetate <=> Acetone + CO2 (R01366, EC 4.1.1.4). Catalysed by acetoacetate decarboxylase: CWS35_01220, CWS35_27820.

[Further reactions]
  Succinate semialdehyde => Succinate. Succinate semialdehyde + NAD+ + H2O <=> Succinate + NADH + H+ (R00713, EC 1.2.1.16). Catalysed by succinate-semialdehyde dehydrogenase / glutarate-semialdehyde dehydrogenase: gabD (CWS35_05275), CWS35_17255.
  Succinate semialdehyde => Succinate. Succinate semialdehyde + NADP+ + H2O <=> Succinate + NADPH + H+ (R00714, EC 1.2.1.16, 1.2.1.79). Catalysed by succinate-semialdehyde dehydrogenase / glutarate-semialdehyde dehydrogenase: gabD, CWS35_17255.
  Acetoacetate <=> Acetoacetyl-CoA. Succinyl-CoA + Acetoacetate <=> Succinate + Acetoacetyl-CoA (R00410, EC 2.8.3.5). Catalysed by 3-oxoacid CoA-transferase subunit A: CWS35_12230; 3-oxoacid CoA-transferase subunit B: CWS35_12235.
  Acetoacetate => Acetoacetyl-CoA. ATP + Acetoacetate + CoA <=> AMP + Diphosphate + Acetoacetyl-CoA (R01357, EC 6.2.1.16). Catalysed by acetoacetyl-CoA synthetase: CWS35_07490.
  Acetone => Methyl acetate. Acetone + NADPH + H+ + Oxygen <=> Methyl acetate + NADP+ + H2O (R10704, EC 1.14.13.226). Catalysed by acetone monooxygenase (methyl acetate-forming): CWS35_07445.
  Methyl acetate => Methanol. Methyl acetate + H2O <=> Acetate + Methanol (R10705, EC 3.1.1.114). Catalysed by methyl acetate hydrolase: CWS35_05285, CWS35_07450.
  Succinate <=> Fumarate. Quinone + Succinate <=> Hydroquinone + Fumarate (R02164, EC 1.3.5.1). Catalysed by succinate dehydrogenase flavoprotein subunit: CWS35_06840; succinate dehydrogenase iron-sulfur subunit: CWS35_06835; succinate dehydrogenase cytochrome b subunit: sdhC (CWS35_06850); succinate dehydrogenase membrane anchor subunit: sdhD (CWS35_06845).
  (R)-Malate <=> Pyruvate. (R)-Malate + NAD+ <=> Pyruvate + CO2 + NADH + H+ (R00215, EC 1.1.1.83). Catalysed by tartrate dehydrogenase/decarboxylase / D-malate dehydrogenase: CWS35_11540, CWS35_17815.
  Pyruvate => (S)-2-Acetolactate. (S)-2-Acetolactate + CO2 <=> 2 Pyruvate (R00226, EC 2.2.1.6). Catalysed by acetolactate synthase I/II/III large subunit: CWS35_15640, CWS35_18075, CWS35_28270, CWS35_33160, CWS35_35230, CWS35_35575, CWS35_36335; acetolactate synthase I/III small subunit: CWS35_33150.
  Pyruvate => Acetyl-CoA. 2 Reduced ferredoxin + Acetyl-CoA + CO2 + 2 H+ <=> 2 Oxidized ferredoxin + Pyruvate + CoA (R01196, EC 1.2.7.11). Catalysed by 2-oxoglutarate/2-oxoacid ferredoxin oxidoreductase subunit alpha: CWS35_34365; 2-oxoglutarate/2-oxoacid ferredoxin oxidoreductase subunit beta: CWS35_34370.
  Crotonoyl-CoA => Butanoyl-CoA. Butanoyl-CoA + NAD+ <=> Crotonoyl-CoA + NADH + H+ (R01171, EC 1.3.1.44). Catalysed by enoyl-[acyl-carrier protein] reductase / trans-2-enoyl-CoA reductase (NAD+): CWS35_05445.
  Crotonoyl-CoA <=> (S)-3-Hydroxybutanoyl-CoA. (S)-3-Hydroxybutanoyl-CoA <=> Crotonoyl-CoA + H2O (R03026, EC 4.2.1.150, 4.2.1.17). Catalysed by enoyl-CoA hydratase: CWS35_18440; short-chain-enoyl-CoA hydratase: CWS35_01070, CWS35_12430, CWS35_25110, CWS35_29040; 3-hydroxyacyl-CoA dehydrogenase / enoyl-CoA hydratase / 3-hydroxybutyryl-CoA epimerase: CWS35_02520, CWS35_14015, CWS35_24950.
  (S)-3-Hydroxybutanoyl-CoA <=> Acetoacetyl-CoA. (S)-3-Hydroxybutanoyl-CoA + NAD+ <=> Acetoacetyl-CoA + NADH + H+ (R01975, EC 1.1.1.35). Catalysed by 3-hydroxyacyl-CoA dehydrogenase / enoyl-CoA hydratase / 3-hydroxybutyryl-CoA epimerase: CWS35_02520, CWS35_14015, CWS35_24950; 3-hydroxyacyl-CoA dehydrogenase: CWS35_02880.
  (S)-3-Hydroxybutanoyl-CoA <=> Acetoacetyl-CoA. (S)-3-Hydroxybutanoyl-CoA + NADP+ <=> Acetoacetyl-CoA + NADPH + H+ (R01976, EC 1.1.1.157). Catalysed by 3-hydroxybutyryl-CoA dehydrogenase: CWS35_01460, CWS35_24080.
  (S)-3-Hydroxybutanoyl-CoA <=> (R)-3-Hydroxybutanoyl-CoA (R03276, EC 5.1.2.3). Catalysed by 3-hydroxyacyl-CoA dehydrogenase / enoyl-CoA hydratase / 3-hydroxybutyryl-CoA epimerase: CWS35_02520, CWS35_14015, CWS35_24950.
  (R)-3-Hydroxybutanoyl-CoA <=> Acetoacetyl-CoA. (R)-3-Hydroxybutanoyl-CoA + NADP+ <=> Acetoacetyl-CoA + NADPH + H+ (R01977, EC 1.1.1.36). Catalysed by acetoacetyl-CoA reductase: CWS35_04435.
  (R)-3-Hydroxybutanoyl-CoA <=> Poly-beta-hydroxybutyrate. n (R)-3-Hydroxybutanoyl-CoA <=> Poly-beta-hydroxybutyrate + n CoA (R04254, EC 2.3.1.304). Catalysed by poly[(R)-3-hydroxyalkanoate] polymerase subunit PhaC: CWS35_09585, CWS35_17670, CWS35_23365.
  Poly-beta-hydroxybutyrate <=> (R)-3-((R)-3-Hydroxybutanoyloxy)butanoate. Poly-beta-hydroxybutyrate + H2O <=> Poly[(R)-3-hydroxybutanoate]x + (R)-3-((R)-3-Hydroxybutanoyloxy)butanoate (R05118, EC 3.1.1.75). Catalysed by poly(3-hydroxybutyrate) depolymerase: CWS35_04690, CWS35_34175.
  Maleic acid <=> Fumarate (R01087, EC 5.2.1.1). Catalysed by maleate isomerase: CWS35_21320, CWS35_28875.
  Vinylacetyl-CoA <=> Crotonoyl-CoA (R03031, EC 5.3.3.3). Catalysed by 4-hydroxybutyryl-CoA dehydratase / vinylacetyl-CoA-Delta-isomerase: CWS35_16070, CWS35_35405.
  2-Hydroxyglutarate <=> 2-Hydroxyglutaryl-CoA. Acetyl-CoA + 2-Hydroxyglutarate <=> Acetate + 2-Hydroxyglutaryl-CoA (R04000, EC 2.8.3.12). Catalysed by glutaconate CoA-transferase, subunit A: CWS35_20130.
  4-Hydroxybutyryl-CoA <=> Crotonoyl-CoA. 4-Hydroxybutyryl-CoA <=> Crotonoyl-CoA + H2O (R10782, EC 4.2.1.120). Catalysed by 4-hydroxybutyryl-CoA dehydratase / vinylacetyl-CoA-Delta-isomerase: CWS35_16070, CWS35_35405.

This pathway is Butanoate metabolism - Bradyrhizobium sp. SK17.
KEGG pathway brk00650
Class: Metabolism > Carbohydrate metabolism
